Pantothenate and CoA biosynthesis in [Clostridium] saccharolyticum WM1
Subsystem of . (ModelSEED/MicrobiomeNotebooks), a genome-scale metabolic model of [Clostridium] saccharolyticum WM1. It holds 13 reactions and 9 genes.
The model file names no subsystems; reactions are grouped by the subsystem or pathway that their identifiers have in BiGG, VMH, KEGG or MetaCyc, so a group may be only a fragment of its pathway.

1. ATP:pantothenate 4'-phosphotransferase (rxn12510_c0), EC 2.7.1.33
   ATP + PAN → ADP + H+ + 4-phosphopantothenate  (cytosol)
   Genes: CNGHJF_11970 or CNGHJF_21610

2. (R)-4'-Phosphopantothenate:L-cysteine ligase (rxn09177_c0), EC 6.3.2.5
   CTP + L-Cysteine + 4-phosphopantothenate → PPi + CMP + 2 H+ + (R)-4'-Phosphopantothenoyl-L-cysteine  (cytosol)
   Genes: CNGHJF_11965

3. N-[(R)-4'-Phosphopantothenoyl]-L-cysteine carboxy-lyase (rxn02341_c0), EC 4.1.1.36
   H+ + (R)-4'-Phosphopantothenoyl-L-cysteine → CO2 + Phosphopantetheine  (cytosol)
   Genes: CNGHJF_11965

4. ATP:pantetheine-4'-phosphate adenylyltransferase (rxn02175_c0), EC 2.7.7.3
   ATP + Phosphopantetheine → PPi + Dephospho-CoA  (cytosol)
   Genes: CNGHJF_10025

5. ATP:dephospho-CoA 3'-phosphotransferase (rxn00100_c0), EC 2.7.1.24
   ATP + Dephospho-CoA → ADP + CoA + H+  (cytosol)
   Genes: CNGHJF_09625

6. (R)-4'-Phosphopantothenate:L-cysteine ligase (rxn12512_c0), EC 6.3.2.5, 6.3.2.51
   ATP + L-Cysteine + 4-phosphopantothenate → PPi + AMP + 2 H+ + (R)-4'-Phosphopantothenoyl-L-cysteine  (cytosol)
   Genes: CNGHJF_11965

7. ATP:pantothenate 4'-phosphotransferase (rxn03047_c0), EC 2.7.1.33
   ATP + N-Pantothenoylcysteine → ADP + H+ + (R)-4'-Phosphopantothenoyl-L-cysteine  (cytosol)
   Genes: CNGHJF_11970

8. (R)-Pantoate:NADP+ 2-oxidoreductase (rxn01790_c0), EC 1.1.1.169
   NADP + Pantoate ⇌ NADPH + H+ + 2-Dehydropantoate  (cytosol)
   Genes: CNGHJF_11245 or CNGHJF_15410

9. ATP:pantothenate 4'-phosphotransferase (rxn02128_c0), EC 2.7.1.33, 2.7.1.34
   ATP + Pantetheine → ADP + H+ + Phosphopantetheine  (cytosol)
   Genes: CNGHJF_11970 or CNGHJF_21610

10. 2,3-Dihydroxy-3-methylbutanoate:NADP+ oxidoreductase (isomerizing) (rxn02186_c0), EC 1.1.1.86
   NADPH + H+ + ALCTT ⇌ NADP + 2,3-Dihydroxy-isovalerate  (cytosol)
   Genes: CNGHJF_11245 or CNGHJF_11245

11. 2,3-Dihydroxy-3-methylbutanoate hydro-lyase (rxn00898_c0), EC 4.2.1.9
   2,3-Dihydroxy-isovalerate → H2O + 3-Methyl-2-oxobutanoate  (cytosol)
   Genes: CNGHJF_16785 or CNGHJF_18475

12. 5,10-Methylenetetrahydrofolate:3-methyl-2-oxobutanoate hydroxymethyltransferase (rxn00912_c0), EC 2.1.2.11
   H2O + 3-Methyl-2-oxobutanoate + 5-10-Methylenetetrahydrofolate → Tetrahydrofolate + 2-Dehydropantoate  (cytosol)

13. CoA:apo-[acyl-carrier-protein] pantetheinephosphotransferase (rxn06023_c0), EC 2.7.8.-, 2.7.8.7
   CoA + apo-ACP → Adenosine 3-5-bisphosphate + ACP  (cytosol)